Carbon fixation pathways in prokaryotes in Helicobacter pylori (strain v225d)
Subsystem of Path2Models BMID000000142429, a genome-scale metabolic model of Helicobacter pylori (strain v225d). It holds 15 reactions and 24 genes.
The model assigns no subsystems; reactions are grouped by the KEGG pathway of their KEGG reaction, so a group may be only a fragment of its pathway. Arrows are two-way because the pipeline did not curate directions.

1. 2-oxoglutarate:ferredoxin oxidoreductase (decarboxylating) (MNXR3972_i), EC 1.2.7.3
   2 H(+) + CO(2) + 2 reduced ferredoxin + succinyl-CoA(5-) ⇌ CoA + 2 oxidized ferredoxin + 2-oxoglutarate  (intracellular)
   Genes: HPV225_0595 or HPV225_0596 or HPV225_0597 or HPV225_0598

2. Isocitrate:NADP+ oxidoreductase (decarboxylating) (MNXR31729_i), EC 1.1.1.42
   CO(2) + 2-oxoglutarate + NADPH ⇌ NADP(+) + isocitrate(3-)  (intracellular)
   Genes: HPV225_0035

3. isocitrate hydro-lyase (cis-aconitate-forming) (MNXR30609_i), EC 4.2.1.3
   H2O + cis-aconitate(3-) ⇌ isocitrate(3-)  (intracellular)
   Genes: HPV225_0790

4. 5,10-methylenetetrahydrofolate:NADP+ oxidoreductase (MNXR3642_i), EC 1.5.1.5
   (6R)-5,10-methylenetetrahydrofolate + NADP(+) ⇌ (6R)-5,10-methenyltetrahydrofolate + NADPH  (intracellular)
   Genes: HPV225_0583

5. 5,10-Methenyltetrahydrofolate 5-hydrolase (decyclizing) (MNXR3641_i), EC 3.5.4.9, 6.3.4.3
   H2O + (6R)-5,10-methenyltetrahydrofolate ⇌ H(+) + 10-formyltetrahydrofolate(2-)  (intracellular)
   Genes: HPV225_0583

6. pyruvate:ferredoxin 2-oxidoreductase (CoA-acetylating) (MNXR56605_i), EC 1.2.7.-, 1.2.7.1
   H(+) + CO(2) + reduced ferredoxin + acetyl-CoA(4-) ⇌ CoA + oxidized ferredoxin + pyruvate  (intracellular)
   Genes: HPV225_1127 or HPV225_1128 or HPV225_1129 or HPV225_1130

7. ATP:pyruvate,water phosphotransferase (MNXR4414_i), EC 2.7.9.2
   H2O + pyruvate + ATP ⇌ 2 H(+) + AMP + phosphoenolpyruvate + phosphate  (intracellular)
   Genes: HPV225_0131

8. citrate hydro-lyase (cis-aconitate-forming) (MNXR443_i), EC 4.2.1.3, 4.2.1.4
   H2O + cis-aconitate(3-) ⇌ citrate  (intracellular)
   Genes: HPV225_0790

9. acetyl-CoA:oxaloacetate C-acetyltransferase [(pro-S)-carboxymethyl-forming, ADP-phosphorylating] (MNXR389_i), EC 2.3.3.8, 4.1.3.6
   CoA + citrate + ATP ⇌ acetyl-CoA(4-) + oxaloacetate + ADP + phosphate  (intracellular)
   Genes: HPV225_0034

10. Acetyl-CoA:acetyl-CoA C-acetyltransferase (MNXR341_i), EC 2.3.1.16, 2.3.1.9
   CoA + acetoacetyl-CoA(4-) ⇌ 2 acetyl-CoA(4-)  (intracellular)
   Genes: HPV225_0697

11. acetyl-CoA:phosphate acetyltransferase (MNXR4502_i), EC 2.3.1.8
   CoA + acetyl phosphate(2-) ⇌ acetyl-CoA(4-) + phosphate  (intracellular)
   Genes: HPV225_0925

12. Acetyl-CoA:carbon-dioxide ligase (ADP-forming) (MNXR358_i), EC 6.4.1.2
   H(+) + malonyl-CoA(5-) + ADP + phosphate ⇌ acetyl-CoA(4-) + ATP + bicarbonate  (intracellular)
   Genes: HPV225_0563 or HPV225_0977 or HPV225_1100 or HPV225_1101

13. ATP:acetate phosphotransferase (MNXR390_i), EC 2.7.2.1, 2.7.2.15
   acetyl phosphate(2-) + ADP ⇌ acetate + ATP  (intracellular)
   Genes: HPV225_0924

14. Succinate:(acceptor) oxidoreductase (MNXR55430_i), EC 1.3.5.1, 1.3.99.1
   H(+) + succinate(2-) + FAD ⇌ H(+) + FADH2 + fumarate(2-)  (intracellular)
   Genes: HPV225_0205 or HPV225_0206 or HPV225_0207

15. (S)-malate hydro-lyase (fumarate-forming) (MNXR2338_i), EC 4.2.1.2
   H2O + fumarate(2-) ⇌ (S)-malate  (intracellular)
   Genes: HPV225_1361